One subsystem of Listeria_monocytogenes_SLCC_2540 (opencobra/cobratoolbox), a genome-scale metabolic model of Listeria monocytogenes: 10 reactions and 10 genes.

- 2 Acetyl-CoA <=> Acetoacetyl-CoA + CoA in the cytosol. Acetyl Coenzyme A C-Acetyltransferase (EC 2.3.1.9), encoded by 879089.6.peg.1493 or 879089.6.peg.1493.
- chorismate + L-glutamine => anthranilate + L-glutamate(1-) + H+ + pyruvate in the cytosol. anthranilate synthase (EC 4.1.3.27), encoded by 879089.6.peg.1712 and 879089.6.peg.1713.
- anthranilate + 5-Phospho-alpha-D-ribose 1-diphosphate => Diphosphate + N-(5-Phospho-D-ribosyl)anthranilate in the cytosol. anthranilate phosphoribosyltransferase (EC 2.4.2.18), encoded by 879089.6.peg.1711.
- N-(5-Phospho-D-ribosyl)anthranilate <=> 1-(2-Carboxyphenylamino)-1-deoxy-D-ribulose 5-phosphate in the cytosol. phosphoribosylanthranilate isomerase (EC 5.3.1.24), encoded by 879089.3.peg.1709.
- 1-(2-Carboxyphenylamino)-1-deoxy-D-ribulose 5-phosphate + H+ => C-(3-Indolyl)-glycerol 3-phosphate + CO2 + H2O in the cytosol. indole-3-glycerol-phosphate synthase (EC 4.1.1.48), encoded by 879089.6.peg.1710.
- C-(3-Indolyl)-glycerol 3-phosphate + L-serine => Glyceraldehyde 3-phosphate + H2O + L-tryptophan in the cytosol. tryptophan synthase (indoleglycerol phosphate) (EC 4.2.1.20), encoded by 879089.6.peg.1707 and 879089.6.peg.1708.
- 2-Oxoglutarate + L-tryptophan <=> L-glutamate(1-) + Indolepyruvate in the cytosol. tryptophan transaminase (EC 2.6.1.27), encoded by 879089.3.peg.2006 or 879089.3.peg.2405.
- C-(3-Indolyl)-glycerol 3-phosphate => Glyceraldehyde 3-phosphate + Indole in the cytosol. tryptophan synthase (indoleglycerol phosphate) (EC 4.1.2.8, 4.2.1.20), encoded by 879089.6.peg.1707 and 879089.6.peg.1708.
- Indole + L-serine => H2O + L-tryptophan in the cytosol. tryptophan synthase (indole) (EC 4.2.1.122, 4.2.1.20), encoded by 879089.6.peg.1707 and 879089.6.peg.1708.
- chorismate + Ammonium => anthranilate + H2O + H+ + pyruvate in the cytosol. anthranilate synthase 2 (EC 4.1.3.27), encoded by 879089.6.peg.1712 and 879089.6.peg.1713.

Genes: 879089.6.peg.1493, 879089.6.peg.1711, 879089.6.peg.1712, 879089.6.peg.1713, 879089.6.peg.1710, 879089.3.peg.1709, 879089.6.peg.1707, 879089.6.peg.1708, 879089.3.peg.2006, 879089.3.peg.2405

Subsystem: Tryptophan metabolism